One subsystem of iCHO2101 (LewisLabUCSD/iCHO3K), a genome-scale metabolic model of an organism or community that the file does not name: 19 reactions and 18 genes.

1. alanine-glyoxylate transaminase (irreversible), mitochondrial, EC 2.6.1.44
   Glyoxylate; oxoethanoate + L-alanine -> Glycine + pyruvate  (mitochondrion)
   Genes: (100759906) or (100753688)

2. D-aspartate oxidase, peroxisomal, EC 1.4.3.1, 1.4.3.15
   H2O + O2 + D-aspartate(1-) -> Hydrogen peroxide + Ammonium + Oxaloacetate  (peroxisome)
   Genes: 100773572

3. N-Acetyl-L-aspartate amidohydrolase, EC 3.5.1.14, 3.5.1.15
   H2O + N-acetyl-L-aspartate(2-) -> acetate + L-aspartate(1-)  (cytosol)
   Genes: (100763612) or (100767695)

4. RE2642, EC 3.5.1.14
   H2O + N-acetyl-L-alanine <-> L-alanine + acetate  (cytosol)

5. RE1473
   L-alanine + Reduced glutathione <-> L-cysteinylglycine + gama-L-glutamyl-L-alanine  (cytosol)

6. argininosuccinate synthase, EC 6.3.4.5
   ATP(4-) + L-aspartate(1-) + L-citrulline -> proton + AMP(2-) + Diphosphate(3-) + N(omega)-(L-Arginino)succinate  (cytosol)
   Genes: 100762274

7. argininosuccinate lyase, EC 4.3.2.1
   N(omega)-(L-Arginino)succinate <-> L-argininium(1+) + Fumarate  (cytosol)
   Genes: 100756687

8. L-Aspartate oxidase
   O2 + H2O + L-aspartate(1-) -> Ammonium + Hydrogen peroxide + Oxaloacetate  (cytosol)
   Genes: (100753207) or (100773063)

9. aspartate transaminase, EC 2.6.1.1
   2-Oxoglutarate + L-aspartate(1-) <-> L-glutamate(1-) + Oxaloacetate  (cytosol)
   Genes: (100762297) or (100750547)

10. asparagine synthase (glutamine-hydrolysing), EC 6.3.5.4
   H2O + ATP(4-) + L-glutamine + L-aspartate(1-) -> proton + L-glutamate(1-) + AMP(2-) + Diphosphate(3-) + L-asparagine  (cytosol)
   Genes: 100760225

11. L-asparaginase, EC 3.5.1.1, 3.5.1.38, 3.5.5.4
   H2O + L-asparagine -> Ammonium + L-aspartate(1-)  (cytosol)
   Genes: 100754434

12. BiGGRxn80
   NAD(1-) + L-aspartate(1-) <-> 2 proton + NADH(2-) + Iminoaspartate  (cytosol)
   Genes: 100755598

13. 2-Oxoglutaramate amidohydrolase Glutamate metabolism EC:3.5.1.3, EC 3.5.1.111
   H2O + 2-oxoglutaramate -> Ammonium + 2-Oxoglutarate  (cytosol)
   Genes: 100756446

14. GAUGE-R00270
   Ammonium [cytosol] + 2-Oxoglutarate [cytosol] <-> H2O [endoplasmic reticulum] + 4-Oxoglutaramate [cytosol]

15. alanine-glyoxylate transaminase (irreversible), (peroxisomal), EC 2.6.1.44
   Glyoxylate; oxoethanoate + L-alanine -> Glycine + pyruvate  (peroxisome)
   Genes: 100771278

16. L-asparaginase (mitochondrial), EC 3.5.1.1, 3.5.1.38, 3.5.5.4
   H2O + L-asparagine -> Ammonium + L-aspartate(1-)  (mitochondrion)
   Genes: 100754434

17. aspartate N-acetyltransferase, mitochondrial, EC 2.3.1.17
   Acetyl-CoA + L-aspartate(1-) -> proton + Coenzyme A + N-acetyl-L-aspartate(2-)  (mitochondrion)
   Genes: 100769399

18. aspartate transaminase, EC 2.6.1.1
   2-Oxoglutarate + L-aspartate(1-) <-> L-glutamate(1-) + Oxaloacetate  (mitochondrion)
   Genes: 100762838

19. RE2031
   Acetyl-CoA + L-alanine <-> proton + Coenzyme A + N-acetyl-L-alanine  (mitochondrion)

Subsystem: ALANINE AND ASPARTATE METABOLISM